Extracellular exchange in an organism or community that the file does not name
Subsystem of iJL197 (jclachance/iJL208), a genome-scale metabolic model of an organism or community that the file does not name. It holds 83 reactions.

Boundary reactions, extracellular space, both ways: 1-pyrroline-5-carboxylate; L-alanylglycine; Acetate; Acetaldehyde; Adenine; L-alanyl-L-aspartate; ala-L-gln-L; ala-L-glu-L; Alanylhistidine; N-L-Alanyl-L-leucine; N-L-alanyl-L-threonine; L-Arginine; L-Ascorbate; L-Asparagine; Calcium; Cys-Gly; Chitin monomer C8H13NO5; Choline; Chloride; CO2; Coenzyme A; Co2+; N-acylsphingosine/Ceramide; Cu2+; Fe3+; Folate; D-Fructose; D-Glucose; L-Glutamate; glycyl-L-asparagine; N-glycyl-L-aspartic acid; L-Glycylglutamine; glycyl-L-glutamic acid; N-Glycyl-L-methionine; L-Proline, 1-glycyl-; Glycerol 3-phosphate; Guanosine; Guanine; H2O; H+; L-Histidine; L-Isoleucine; Myo-Inositol; potassium; L-Lactate; L-Leucine; Lipoate; L-Lysine; L-Malate; D-mannose; met-L-ala-L; L-Methionine; magnesium; Mn2+; Molybdate; Sodium; Nicotinamide; Ammonium; Nickel; Oxygen; Octadecanoate (n-C18:0); Ornithine; L-Phenylalanine; Phosphate; Phosphonate; L-Proline; Putrescine; D-Ribose; Riboflavin; L-Serine; Spermidine; Sucrose; Thiamin; Thymidine; Trehalose; L-Tryptophan; L-Tyrosine; Uracil; L-Valine; Xanthine; Zinc; D-galactose.
Boundary reactions, cytosol, both ways: Reduced thioredoxin.